The Consensus Genome-Scale Metabolic Model of Yeast (hongzhonglu/digital_cell_course): Steroid biosynthesis
Organism: Saccharomyces cerevisiae S288C
17 reactions and 13 genes.

- oleoyl-CoA + ergosterol -> coenzyme A + ergosteryl oleate in the endoplasmic reticulum membrane. acyl-CoA:sterol acyltransferase (oleoyl-CoA:ergosterol), ER membrane (EC 2.3.1.26), encoded by ARE1 or ARE2. PMID 10672016. MetaNetX MNXR119161. rxnDirection curated (PR #227)
- fecosterol -> episterol in the cytoplasm. C-8 sterol isomerase (EC 5.-.-.-), encoded by ERG2. KEGG R07497; MetaNetX MNXR96432.
- ergosta-5,7,22,24(28)-tetraen-3beta-ol + H+ + NADPH -> ergosterol + NADP(+) in the endoplasmic reticulum. C-s24 sterol reductase (EC 1.3.1.71), encoded by ERG4. KEGG R05641; MetaNetX MNXR96407.
- (S)-2,3-epoxysqualene -> lanosterol in the cytoplasm. lanosterol synthase (EC 5.4.99.7), encoded by ERG7. KEGG R03199; MetaNetX MNXR101117.
- 2 H+ + lanosterol + 3 NADPH + 3 oxygen -> 4,4-dimethyl-5alpha-cholesta-8,14,24-trien-3beta-ol + formate + 4 H2O + 3 NADP(+) in the cytoplasm. cytochrome P450 lanosterol 14-alpha-demethylase (NADP) (EC 1.14.13.70, 1.6.2.4), encoded by ERG11 and NCP1. PMID 10622712. KEGG R05640; MetaNetX MNXR109729.
- 4,4-dimethyl-5alpha-cholesta-8,14,24-trien-3beta-ol + H+ + NADPH -> 14-demethyllanosterol + NADP(+) in the cytoplasm. C-14 sterol reductase (EC 1.3.1.70), encoded by ERG24. KEGG R05639; MetaNetX MNXR109728.
- 14-demethyllanosterol [cytoplasm] + 5 H+ [cytoplasm] + 3 oxygen [cytoplasm] + 6 Ferrocytochrome b5 [endoplasmic reticulum membrane] -> 4beta-methylzymosterol-4alpha-carboxylic acid [cytoplasm] + 4 H2O [cytoplasm] + 6 Ferricytochrome b5 [endoplasmic reticulum membrane]. C-4 sterol methyl oxidase (4,4-dimethylzymosterol) (EC 1.14.13.72), encoded by ERG25. KEGG R07509; MetaNetX MNXR111130. model.S(601,217) curated (PR #222)
- 4beta-methylzymosterol-4alpha-carboxylic acid + NAD -> 3-dehydro-4-methylzymosterol + carbon dioxide + NADH in the cytoplasm. C-3 sterol dehydrogenase (4-methylzymosterol) (EC 1.1.1.170), encoded by ERG26. MetaNetX MNXR128630. model.S(601,211) curated (PR #222)
- 3-dehydro-4-methylzymosterol + H+ + NADPH -> 4alpha-methylzymosterol + NADP(+) in the cytoplasm. C-3 sterol keto reductase (4-methylzymosterol) (EC 1.1.1.270), encoded by ERG27. KEGG R07495; MetaNetX MNXR111123.
- 4alpha-methylzymosterol + H+ + NADPH + oxygen -> H2O + NADP(+) + zymosterol intermediate 1a in the cytoplasm. C-4 methyl sterol oxidase (EC 1.14.13.72), encoded by ERG25. MetaNetX MNXR128521.
- NADP(+) + zymosterol intermediate 1c -> carbon dioxide + NADPH + zymosterol intermediate 2 in the cytoplasm. C-3 sterol dehydrogenase (EC 1.1.1.170), encoded by ERG26. PMID 22194828. model.S(601,210) curated (PR #222)
- H+ + NADPH + zymosterol intermediate 2 -> NADP(+) + zymosterol in the cytoplasm. C-3 sterol keto reductase (zymosterol) (EC 1.1.1.270), encoded by ERG27. MetaNetX MNXR123719.
- oxygen + S-adenosyl-L-methionine + zymosterol -> ergosta-5,7,22,24(28)-tetraen-3beta-ol + H+ + 2 H2O + S-adenosyl-L-homocysteine in the cytoplasm. cholestenol delta-isomerase, lumped reaction, no gene assigned. MetaNetX MNXR96688.
- H+ + NADPH + oxygen + zymosterol intermediate 1a -> 2 H2O + NADP(+) + zymosterol intermediate 1b in the cytoplasm. C-4 methyl sterol oxidase (EC 1.14.13.72), encoded by ERG25. MetaNetX MNXR128522.
- NADPH + oxygen + zymosterol intermediate 1b -> H2O + NADP(+) + zymosterol intermediate 1c in the cytoplasm. C-4 methyl sterol oxidase (EC 1.14.13.72), encoded by ERG25. PMID 22194828. model.S(601,216) curated (PR #222)
- H+ + NADPH + oxygen + squalene -> (S)-2,3-epoxysqualene + H2O + NADP(+) in the endoplasmic reticulum. squalene epoxidase (NADP) (EC 1.14.14.17), encoded by ERG1. PMID 10622712. KEGG R02874; MetaNetX MNXR104447.
- 2 farnesyl diphosphate + H+ + NADPH -> 2 diphosphate + NADP(+) + squalene in the cytoplasm. squalene synthase (EC 2.5.1.21), encoded by ERG9. KEGG R06223; MetaNetX MNXR104529.